ATP-driven transport in an organism or community that the file does not name
Subsystem of SRR9222483.asm1 (Gibbons-Lab/2021_microbiome_course_data), a genome-scale metabolic model of an organism or community that the file does not name. It holds 10 reactions and 6 genes.
The model file names no subsystems; reactions are grouped by the subsystem or pathway that their identifiers have in BiGG, VMH, KEGG or MetaCyc, so a group may be only a fragment of its pathway.

reaction | equation | compartment | EC | gene rule | PMID
ARGabc: L-arginine transport via ABC system | L-Arginine [extracellular space] + ATP [cytosol] + H2O [cytosol] => ADP [cytosol] + L-Arginine [cytosol] + H+ [cytosol] + Phosphate [cytosol] | several | 3.6.3.21 | k141_136_67 or k141_191_41 or k141_54_174 or k141_64_55 | -
ASNabc: L-asparagine transport via ABC system | L-Asparagine [extracellular space] + ATP [cytosol] + H2O [cytosol] => ADP [cytosol] + L-Asparagine [cytosol] + H+ [cytosol] + Phosphate [cytosol] | several | - | k141_191_41 or k141_54_174 or k141_64_55 | -
GLYabc: Glycine transport via ABC system | ATP [cytosol] + Glycine [extracellular space] + H2O [cytosol] => ADP [cytosol] + Glycine [cytosol] + H+ [cytosol] + Phosphate [cytosol] | several | - | k141_191_41 or k141_54_174 or k141_64_55 | -
LYSabc: L-lysine transport via ABC system | ATP [cytosol] + H2O [cytosol] + L-Lysine [extracellular space] => ADP [cytosol] + H+ [cytosol] + L-Lysine [cytosol] + Phosphate [cytosol] | several | 3.6.3.21 | k141_191_41 or k141_54_174 or k141_64_55 | -
NAabc | ATP [cytosol] + H2O [cytosol] + Sodium [extracellular space] => ADP [cytosol] + H+ [cytosol] + Sodium [cytosol] + Phosphate [cytosol] | several | - | k141_10_1 | -
PHEabc | ATP [cytosol] + H2O [cytosol] + L-Phenylalanine [extracellular space] => ADP [cytosol] + H+ [cytosol] + L-Phenylalanine [cytosol] + Phosphate [cytosol] | several | - | k141_191_41 or k141_54_174 or k141_64_55 | -
SERabc: L-serine transport via ABC system | ATP [cytosol] + H2O [cytosol] + L-Serine [extracellular space] => ADP [cytosol] + H+ [cytosol] + Phosphate [cytosol] + L-Serine [cytosol] | several | - | k141_191_41 or k141_54_174 or k141_64_55 | -
THRabc: L-threonine transport via ABC system | ATP [cytosol] + H2O [cytosol] + L-Threonine [extracellular space] => ADP [cytosol] + H+ [cytosol] + Phosphate [cytosol] + L-Threonine [cytosol] | several | - | k141_167_93 or k141_191_41 or k141_54_174 or k141_64_55 | -
TRPabc | ATP [cytosol] + H2O [cytosol] + L-Tryptophan [extracellular space] => ADP [cytosol] + H+ [cytosol] + Phosphate [cytosol] + L-Tryptophan [cytosol] | several | - | k141_191_41 or k141_54_174 or k141_64_55 | -
TYRabc | ATP [cytosol] + H2O [cytosol] + L-Tyrosine [extracellular space] => ADP [cytosol] + H+ [cytosol] + Phosphate [cytosol] + L-Tyrosine [cytosol] | several | - | k141_191_41 or k141_54_174 or k141_64_55 | -